# Cardiolipin Biosynthesis CL(11:0/a-13:0/i-15:0/a-25:0) (SMP0260392)

Organism: Mus musculus
Category: Metabolite Pathway / Metabolic

## Description
Cardiolipin (CL) is an important component of the inner mitochondrial membrane where it constitutes about 20% of the total lipid composition. It is essential for the optimal function of numerous enzymes that are involved in mitochondrial energy metabolism (Wikipedia). Cardiolipin biosynthesis occurs mainly in the mitochondria, but there also exists an alternative synthesis route for CDP-diacylglycerol that takes place in the endoplasmic reticulum. This second route may supplement this pathway. All membrane-localized enzymes are coloured dark green in the image. First, dihydroxyacetone phosphate (or glycerone phosphate) from glycolysis is used by the cytosolic enzyme glycerol-3-phosphate dehydrogenase [NAD(+)] to synthesize sn-glycerol 3-phosphate. Second, the mitochondrial outer membrane enzyme glycerol-3-phosphate acyltransferase esterifies an acyl-group to the sn-1 position of sn-glycerol 3-phosphate to form 1-acyl-sn-glycerol 3-phosphate (lysophosphatidic acid or LPA). Third, the enzyme 1-acyl-sn-glycerol-3-phosphate acyltransferase converts LPA into phosphatidic acid (PA or 1,2-diacyl-sn-glycerol 3-phosphate) by esterifying an acyl-group to the sn-2 position of the glycerol backbone. PA is then transferred to the inner mitochondrial membrane to continue cardiolipin synthesis. Fourth, magnesium-dependent phosphatidate cytidylyltransferase catalyzes the conversion of PA into CDP-diacylglycerol. Fifth, CDP-diacylglycerol--glycerol-3-phosphate 3-phosphatidyltransferase synthesizes phosphatidylglycerophosphate (PGP). Sixth, phosphatidylglycerophosphatase and protein-tyrosine phosphatase dephosphorylates PGP to form phosphatidylglycerol (PG). Last, cardiolipin synthase catalyzes the synthesis of cardiolipin by transferring a phosphatidyl group from a second CDP-diacylglycerol to PG. It requires a divalent metal cation cofactor.

## Proteins
Glycerol-3-phosphate dehydrogenase [NAD(+)], cytoplasmic (Gpd1, P13707); Glycerol-3-phosphate dehydrogenase [NAD(+)], cytoplasmic (Gpd1, Q5DTS5); 1-Acyl-sn-glycerol-3-phosphate acyltransferase epsilon (Agpat5, Q9D1E8); 1-acyl-sn-glycerol-3-phosphate acyltransferase epsilon (Agpat5, Q8CGN6); Phosphatidate cytidylyltransferase 2 (Cds2, Q99L43); Phosphatidate cytidylyltransferase 2 (Cds2, Q6NSU1); CDP-diacylglycerol--glycerol-3-phosphate 3-phosphatidyltransferase, mitochondrial (Pgs1, Q8BHF7); CDP-diacylglycerol--glycerol-3-phosphate 3-phosphatidyltransferase, mitochondrial (Pgs1, Q8R4R7); Phosphatidylglycerophosphatase and protein-tyrosine phosphatase 1 (Ptpmt1, Q66GT5); Phosphatidylglycerophosphatase and protein-tyrosine phosphatase 1 (Ptpmt1, Q9D622); Glycerol-3-phosphate acyltransferase; Cardiolipin synthase

## Genes in the diagram
Gpam, Crls1

## Metabolites
Anteisotridecanoyl-CoA; CDP-DG(i-15:0/a-25:0); Coenzyme A; Cytidine monophosphate; Cytidine triphosphate; Dihydroxyacetone phosphate; Glycerol 3-phosphate; Hydrogen Ion; NAD; NADH; PG(16:0/16:0); Phosphate; Pyrophosphate; Undecanoyl-CoA; Water

## Reactions among these elements
1. Dihydroxyacetone phosphate + NADH => Glycerol 3-phosphate + NAD; catalysed by Glycerol-3-phosphate dehydrogenase [NAD(+)], cytoplasmic (Gpd1)

## References
PMID 3027100, PMID 3755721, PMID 3015943, PMID 1721057, PMID 16682971, PMID 16141072